A KEGG organism pathway
Organism: Ralstonia pseudosolanacearum FQY_4 (Prokaryotes > Bacteria > Betaproteobacteria > Ralstonia)
Genes are placed on KEGG's reference pathway by orthology. The organism may not use every step.

## Genes
- F504_1871: DNA polymerase III epsilon subunit [K02342; EC 2.7.7.7]
- F504_2163: DNA polymerase III alpha subunit [K02337; EC 2.7.7.7]
- F504_1218: DNA polymerase III subunits gamma and tau [K02343; EC 2.7.7.7]
- F504_1605: DNA polymerase III delta prime subunit [K02341; EC 2.7.7.7]
- F504_2668: DNA polymerase III delta subunit [K02340; EC 2.7.7.7]
- F504_2372: DNA polymerase III chi subunit [K02339; EC 2.7.7.7]
- F504_3486: DNA polymerase III beta subunit [K02338; EC 2.7.7.7]
- F504_1342: Replicative DNA helicase [K02314; EC 5.6.2.3]
- F504_2175: DNA primase [K02316; EC 2.7.7.101]
- F504_445: Single-stranded DNA-binding protein [K03111]
- F504_1850: Ribonuclease HI [K03469; EC 3.1.26.4]
- F504_1465: Ribonuclease HII [K03470; EC 3.1.26.4]
- F504_2191: DNA polymerase I [K02335; EC 2.7.7.7]
- F504_1443: DNA ligase [K01972; EC 6.5.1.2]

Name of this pathway: DNA replication - Ralstonia pseudosolanacearum FQY_4
KEGG pathway rse03030
Class: Genetic Information Processing > Replication and repair
